Glucosinolate biosynthesis in Mycobacterium canettii CIPT 140070017
Subsystem of Path2Models BMID000000142339, a genome-scale metabolic model of Mycobacterium canettii CIPT 140070017. It holds 3 reactions and 2 genes.
The model assigns no subsystems; reactions are grouped by the KEGG pathway of their KEGG reaction, so a group may be only a fragment of its pathway. Arrows are two-way because the pipeline did not curate directions.

- 3-methyl-2-oxobutanoate + L-glutamate <-> L-valine zwitterion + 2-oxoglutarate in the intracellular. L-Valine:2-oxoglutarate aminotransferase (EC 2.6.1.42, 2.6.1.6), encoded by BN45_50536 or BN45_10371.
- 2-oxoglutarate + L-isoleucine zwitterion <-> (S)-3-methyl-2-oxovalerate + L-glutamate in the intracellular. L-Isoleucine:2-oxoglutarate aminotransferase (EC 2.6.1.42, 2.6.1.67), encoded by BN45_50536.
- 4-methyl-2-oxopentanoate + L-glutamate <-> L-leucine zwitterion + 2-oxoglutarate in the intracellular. L-Leucine:2-oxoglutarate aminotransferase (EC 2.6.1.42, 2.6.1.6, 2.6.1.67), encoded by BN45_50536.

Genes: BN45_50536, BN45_10371